Pathway: Riboflavin metabolism - Leifsonia sp. ZF2019
KEGG pathway leiz00740
Organism: Leifsonia sp. ZF2019 (Prokaryotes > Bacteria > Actinomycetota > Leifsonia)
Genes are placed on KEGG's reference pathway by orthology. The organism may not use every step.
Only part of this genome's gene assignments is listed here.
Class: Metabolism > Metabolism of cofactors and vitamins

Reactions:
GTP => 2,5-Diamino-6-(5-phospho-D-ribosylamino)pyrimidin-4(3H)-one. GTP + 4 H2O <=> Formate + 2,5-Diamino-6-(5-phospho-D-ribosylamino)pyrimidin-4(3H)-one + 2 Orthophosphate (R00425, EC 3.5.4.25). Catalysed by 3,4-dihydroxy 2-butanone 4-phosphate synthase / GTP cyclohydrolase II: ribA (IT072_05570).
2,5-Diamino-6-(5-phospho-D-ribosylamino)pyrimidin-4(3H)-one => 5-Amino-6-(5'-phosphoribosylamino)uracil. 2,5-Diamino-6-(5-phospho-D-ribosylamino)pyrimidin-4(3H)-one + H2O <=> 5-Amino-6-(5'-phosphoribosylamino)uracil + Ammonia (R03459, EC 3.5.4.26). Catalysed by diaminohydroxyphosphoribosylaminopyrimidine deaminase / 5-amino-6-(5-phosphoribosylamino)uracil reductase: ribD (IT072_05580).
5-Amino-6-(5'-phosphoribosylamino)uracil => 5-Amino-6-(5'-phospho-D-ribitylamino)uracil. 5-Amino-6-(5'-phospho-D-ribitylamino)uracil + NADP+ <=> 5-Amino-6-(5'-phosphoribosylamino)uracil + NADPH + H+ (R03458, EC 1.1.1.193). Catalysed by diaminohydroxyphosphoribosylaminopyrimidine deaminase / 5-amino-6-(5-phosphoribosylamino)uracil reductase: ribD.
D-Ribulose 5-phosphate => L-3,4-Dihydroxybutan-2-one 4-phosphate. D-Ribulose 5-phosphate <=> L-3,4-Dihydroxybutan-2-one 4-phosphate + Formate (R07281, EC 4.1.99.12). Catalysed by 3,4-dihydroxy 2-butanone 4-phosphate synthase / GTP cyclohydrolase II: ribA.
Prenol => Dimethylallyl phosphate. Prenol + ATP <=> Dimethylallyl phosphate + ADP (R12897, EC 2.7.1.-). Catalysed by hydroxyethylthiazole kinase: thiM (IT072_20370).

Modules complete in this genome:
Riboflavin biosynthesis, plants and bacteria, GTP => riboflavin/FMN/FAD (M00125)
